# Cardiolipin Biosynthesis CL(10:0/15:0/i-15:0/21:0) (SMP0599875)

Organism: Rattus norvegicus
Category: Metabolite Pathway / Metabolic
Propagated by homology from SMP0178015

## Description
Cardiolipin (CL) is an important component of the inner mitochondrial membrane where it constitutes about 20% of the total lipid composition. It is essential for the optimal function of numerous enzymes that are involved in mitochondrial energy metabolism (Wikipedia). Cardiolipin biosynthesis occurs mainly in the mitochondria, but there also exists an alternative synthesis route for CDP-diacylglycerol that takes place in the endoplasmic reticulum. This second route may supplement this pathway. All membrane-localized enzymes are coloured dark green in the image. First, dihydroxyacetone phosphate (or glycerone phosphate) from glycolysis is used by the cytosolic enzyme glycerol-3-phosphate dehydrogenase [NAD(+)] to synthesize sn-glycerol 3-phosphate. Second, the mitochondrial outer membrane enzyme glycerol-3-phosphate acyltransferase esterifies an acyl-group to the sn-1 position of sn-glycerol 3-phosphate to form 1-acyl-sn-glycerol 3-phosphate (lysophosphatidic acid or LPA). Third, the enzyme 1-acyl-sn-glycerol-3-phosphate acyltransferase converts LPA into phosphatidic acid (PA or 1,2-diacyl-sn-glycerol 3-phosphate) by esterifying an acyl-group to the sn-2 position of the glycerol backbone. PA is then transferred to the inner mitochondrial membrane to continue cardiolipin synthesis. Fourth, magnesium-dependent phosphatidate cytidylyltransferase catalyzes the conversion of PA into CDP-diacylglycerol. Fifth, CDP-diacylglycerol--glycerol-3-phosphate 3-phosphatidyltransferase synthesizes phosphatidylglycerophosphate (PGP). Sixth, phosphatidylglycerophosphatase and protein-tyrosine phosphatase dephosphorylates PGP to form phosphatidylglycerol (PG). Last, cardiolipin synthase catalyzes the synthesis of cardiolipin by transferring a phosphatidyl group from a second CDP-diacylglycerol to PG. It requires a divalent metal cation cofactor.

## References
PMID 15057822, PMID 22673903, PMID 15489334, PMID 15632090